2-Oxocarboxylic acid metabolism - Corynebacterium ulcerans 210932
KEGG pathway cun01210
Organism: Corynebacterium ulcerans 210932 (Prokaryotes > Bacteria > Actinomycetota > Corynebacterium)
Derived from the reference map by orthology, which does not show that the pathway is active here.
Class: Pathway map

2-Oxocarboxylic acids, also called 2-oxo acids and alpha-keto acids, are the most elementary set of metabolites that includes pyruvate (2-oxopropanoate), 2-oxobutanoate, oxaloacetate (2-oxosuccinate) and 2-oxoglutarate. This diagram illustrates the architecture of chain extension and modification reaction modules for 2-oxocarboxylic acids. The chain extension module RM001 is a tricarboxylic pathway where acetyl-CoA derived carbon is used to extend the chain length by one. The chain modification modules RM002 (including RM032) and RM033, together with a reductive amination step (RC00006 or RC00036), generate basic and branched-chain amino acids, respectively. The modification module RM030 is used in the biosynthesis of glucosinolates, a class of plant secondary metabolites, for conversion to oxime followed by addition of thio-glucose moiety. Furthermore, the chain extension from 2-oxoadipate to 2-oxosuberate is followed by coenzyme B biosynthesis in methonogenic archaea.

Valine/isoleucine biosynthesis, pyruvate => valine / 2-oxobutanoate => isoleucine (module M00019, complete in this genome):
Step 1: Pyruvate => (S)-2-Acetolactate. (S)-2-Acetolactate + CO2 <=> 2 Pyruvate (R00226, EC 2.2.1.6). Catalysed by acetolactate synthase I/II/III large subunit: ilvB (Cul210932_0981); acetolactate synthase I/III small subunit: ilvN (Cul210932_0982).
Step 2: (S)-2-Acetolactate <=> 3-Hydroxy-3-methyl-2-oxobutanoic acid (R05071, EC 1.1.1.86). Catalysed by ketol-acid reductoisomerase: ilvC (Cul210932_0983).
Step 3: 3-Hydroxy-3-methyl-2-oxobutanoic acid => (R)-2,3-Dihydroxy-3-methylbutanoate. (R)-2,3-Dihydroxy-3-methylbutanoate + NADP+ <=> 3-Hydroxy-3-methyl-2-oxobutanoic acid + NADPH + H+ (R04440, EC 1.1.1.86). Catalysed by ketol-acid reductoisomerase: ilvC.
* Alternative to steps 2-3: (S)-2-Acetolactate => (R)-2,3-Dihydroxy-3-methylbutanoate. (R)-2,3-Dihydroxy-3-methylbutanoate + NADP+ <=> (S)-2-Acetolactate + NADPH + H+ (R04439, EC 1.1.1.86). Catalysed by ketol-acid reductoisomerase: ilvC.
Step 4: (R)-2,3-Dihydroxy-3-methylbutanoate => 3-Methyl-2-oxobutanoic acid. (R)-2,3-Dihydroxy-3-methylbutanoate <=> 3-Methyl-2-oxobutanoic acid + H2O (R04441, EC 4.2.1.9). Catalysed by dihydroxy-acid dehydratase: ilvD (Cul210932_0978).
Step 5: 3-Methyl-2-oxobutanoic acid <=> L-Valine. L-Valine + 2-Oxoglutarate <=> 3-Methyl-2-oxobutanoic acid + L-Glutamate (R01214, EC 2.6.1.42). Catalysed by branched-chain amino acid aminotransferase: ilvE (Cul210932_1621).
Step 6: New starting compound: 2-Oxobutanoate => (S)-2-Aceto-2-hydroxybutanoate. Pyruvate + 2-Oxobutanoate <=> (S)-2-Aceto-2-hydroxybutanoate + CO2 (R08648, EC 2.2.1.6). Catalysed by acetolactate synthase I/II/III large subunit: ilvB; acetolactate synthase I/III small subunit: ilvN.
Step 7: (S)-2-Aceto-2-hydroxybutanoate <=> (R)-3-Hydroxy-3-methyl-2-oxopentanoate (R05069, EC 1.1.1.86). Catalysed by ketol-acid reductoisomerase: ilvC.
Step 8: (R)-3-Hydroxy-3-methyl-2-oxopentanoate => (R)-2,3-Dihydroxy-3-methylpentanoate. (R)-2,3-Dihydroxy-3-methylpentanoate + NADP+ <=> (R)-3-Hydroxy-3-methyl-2-oxopentanoate + NADPH + H+ (R05068, EC 1.1.1.86). Catalysed by ketol-acid reductoisomerase: ilvC.
Step 9: (R)-2,3-Dihydroxy-3-methylpentanoate => (S)-3-Methyl-2-oxopentanoic acid. (R)-2,3-Dihydroxy-3-methylpentanoate <=> (S)-3-Methyl-2-oxopentanoic acid + H2O (R05070, EC 4.2.1.9). Catalysed by dihydroxy-acid dehydratase: ilvD.
Step 10: (S)-3-Methyl-2-oxopentanoic acid <=> L-Isoleucine. L-Isoleucine + 2-Oxoglutarate <=> (S)-3-Methyl-2-oxopentanoic acid + L-Glutamate (R02199, EC 2.6.1.42). Catalysed by branched-chain amino acid aminotransferase: ilvE.

Citrate cycle, first carbon oxidation, oxaloacetate => 2-oxoglutarate (module M00010, complete in this genome):
Step 1: Oxaloacetate + Acetyl-CoA => Citrate. Citrate + CoA <=> Acetyl-CoA + H2O + Oxaloacetate (R00351, EC 2.3.3.1). Catalysed by citrate synthase: gltA (Cul210932_0682).
Step 2: Citrate => Isocitrate. Citrate <=> cis-Aconitate + H2O (R01325, EC 4.2.1.3). Catalysed by aconitate hydratase: acn (Cul210932_1192). Then: Isocitrate <=> cis-Aconitate + H2O (R01900, EC 4.2.1.3). Catalysed by aconitate hydratase: acn. Alternatively: Citrate <=> Isocitrate (R01324, EC 4.2.1.3). Catalysed by aconitate hydratase: acn.
Step 3: Isocitrate => 2-Oxoglutarate. Isocitrate + NADP+ <=> Oxalosuccinate + NADPH + H+ (R01899, EC 1.1.1.42). Catalysed by isocitrate dehydrogenase: icd (Cul210932_0528). Then: Oxalosuccinate <=> 2-Oxoglutarate + CO2 (R00268, EC 1.1.1.42). Catalysed by isocitrate dehydrogenase: icd. Alternatively: Isocitrate + NADP+ <=> 2-Oxoglutarate + CO2 + NADPH + H+ (R00267, EC 1.1.1.42). Catalysed by isocitrate dehydrogenase: icd.

Ornithine biosynthesis, glutamate => ornithine (module M00028, complete in this genome):
Step 1: L-Glutamate => N-Acetyl-L-glutamate. Acetyl-CoA + L-Glutamate <=> CoA + N-Acetyl-L-glutamate (R00259, EC 2.3.1.1). Catalysed by glutamate N-acetyltransferase / amino-acid N-acetyltransferase: argJ (Cul210932_1054); N-acetylglutamate synthase: Cul210932_2026.
Step 2: N-Acetyl-L-glutamate => N-Acetyl-L-glutamate 5-phosphate. ATP + N-Acetyl-L-glutamate <=> ADP + N-Acetyl-L-glutamate 5-phosphate (R02649, EC 2.7.2.8). Catalysed by acetylglutamate kinase: argB (Cul210932_1055).
Step 3: N-Acetyl-L-glutamate 5-phosphate => N-Acetyl-L-glutamate 5-semialdehyde. N-Acetyl-L-glutamate 5-semialdehyde + Orthophosphate + NADP+ <=> N-Acetyl-L-glutamate 5-phosphate + NADPH + H+ (R03443, EC 1.2.1.38). Catalysed by N-acetyl-gamma-glutamyl-phosphate reductase: argC (Cul210932_1053).
Step 4: N-Acetyl-L-glutamate 5-semialdehyde => N-Acetylornithine. N-Acetylornithine + 2-Oxoglutarate <=> N-Acetyl-L-glutamate 5-semialdehyde + L-Glutamate (R02283, EC 2.6.1.11). Catalysed by acetylornithine/N-succinyldiaminopimelate aminotransferase: argD (Cul210932_1056).
Step 5: N-Acetylornithine => L-Ornithine. N-Acetylornithine + L-Glutamate <=> L-Ornithine + N-Acetyl-L-glutamate (R02282, EC 2.3.1.35). Catalysed by glutamate N-acetyltransferase / amino-acid N-acetyltransferase: argJ.

Leucine biosynthesis, 2-oxoisovalerate => 2-oxoisocaproate (module M00432, complete in this genome):
Step 1: 3-Methyl-2-oxobutanoic acid + Acetyl-CoA => alpha-Isopropylmalate. alpha-Isopropylmalate + CoA <=> Acetyl-CoA + 3-Methyl-2-oxobutanoic acid + H2O (R01213, EC 2.3.3.13). Catalysed by 2-isopropylmalate synthase: leuA (Cul210932_0223).
Step 2: alpha-Isopropylmalate => (2R,3S)-3-Isopropylmalate. alpha-Isopropylmalate <=> 2-Isopropylmaleate + H2O (R03968, EC 4.2.1.33). Catalysed by 3-isopropylmalate/(R)-2-methylmalate dehydratase large subunit: leuC (Cul210932_1013); 3-isopropylmalate/(R)-2-methylmalate dehydratase small subunit: leuD (Cul210932_1014). Then: (2R,3S)-3-Isopropylmalate <=> 2-Isopropylmaleate + H2O (R04001, EC 4.2.1.33). Catalysed by 3-isopropylmalate/(R)-2-methylmalate dehydratase large subunit: leuC; 3-isopropylmalate/(R)-2-methylmalate dehydratase small subunit: leuD.
Step 3: (2R,3S)-3-Isopropylmalate => 4-Methyl-2-oxopentanoate. (2R,3S)-3-Isopropylmalate + NAD+ <=> (2S)-2-Isopropyl-3-oxosuccinate + NADH + H+ (R04426, EC 1.1.1.85). Catalysed by 3-isopropylmalate dehydrogenase: leuB (Cul210932_0989). Then: 4-Methyl-2-oxopentanoate + CO2 <=> (2S)-2-Isopropyl-3-oxosuccinate (R01652). Non-enzymatic.

Isoleucine biosynthesis, pyruvate => 2-oxobutanoate (module M00535, partly present):
Step 1: Pyruvate => (R)-2-Methylmalate. Reaction R07399. No gene is listed for this step.
Step 2: (R)-2-Methylmalate => 2-Methylmaleate. (R)-2-Methylmalate <=> 2-Methylmaleate + H2O (R03896, EC 4.2.1.35). Catalysed by 3-isopropylmalate/(R)-2-methylmalate dehydratase large subunit: leuC; 3-isopropylmalate/(R)-2-methylmalate dehydratase small subunit: leuD.
Step 3: 2-Methylmaleate => D-erythro-3-Methylmalate. 2-Methylmaleate + H2O <=> D-erythro-3-Methylmalate (R03898, EC 4.2.1.35). Catalysed by 3-isopropylmalate/(R)-2-methylmalate dehydratase large subunit: leuC; 3-isopropylmalate/(R)-2-methylmalate dehydratase small subunit: leuD.
Step 4: D-erythro-3-Methylmalate => 2-Oxobutanoate. 2-Oxobutanoate + CO2 + NADH + H+ <=> D-erythro-3-Methylmalate + NAD+ (R00994, EC 1.1.1.85). Catalysed by 3-isopropylmalate dehydrogenase: leuB.

Further reactions:
* L-Aspartate => 4-Phospho-L-aspartate. ATP + L-Aspartate <=> ADP + 4-Phospho-L-aspartate (R00480, EC 2.7.2.4). Catalysed by aspartate kinase: lysC (Cul210932_0236).
* 4-Phospho-L-aspartate => L-Aspartate 4-semialdehyde. L-Aspartate 4-semialdehyde + Orthophosphate + NADP+ <=> 4-Phospho-L-aspartate + NADPH + H+ (R02291, EC 1.2.1.11). Catalysed by aspartate-semialdehyde dehydrogenase: asd (Cul210932_0239).
* 2-Oxoglutarate <=> L-Glutamate. L-Alanine + 2-Oxoglutarate <=> Pyruvate + L-Glutamate (R00258, EC 2.6.1.2). Catalysed by alanine-synthesizing transaminase: aspC (Cul210932_2136).
* 2-Oxoglutarate => Succinyl-CoA. 2-Oxoglutarate + CoA + NAD+ <=> Succinyl-CoA + CO2 + NADH + H+ (R08549, EC 1.2.1.105). Catalysed by dihydrolipoyl dehydrogenase: lpd (Cul210932_0297); multifunctional 2-oxoglutarate metabolism enzyme: odhA (Cul210932_0885).
* 2-Oxoadipate => Glutaryl-CoA. 2-Oxoadipate + CoA + NAD+ <=> Glutaryl-CoA + CO2 + NADH + H+ (R01933, EC 1.2.1.-). Catalysed by dihydrolipoyl dehydrogenase: lpd.
* Pyruvate => Acetyl-CoA. Pyruvate + CoA + NAD+ <=> Acetyl-CoA + CO2 + NADH + H+ (R00209, EC 1.2.1.104). Catalysed by pyruvate dehydrogenase E1 component: aceE (Cul210932_1671); dihydrolipoyl dehydrogenase: lpd; pyruvate dehydrogenase E2 component (dihydrolipoyllysine-residue acetyltransferase): aceF (Cul210932_1624).
* (S)-2-Acetolactate => (R)-Acetoin. (S)-2-Acetolactate <=> (R)-Acetoin + CO2 (R02948, EC 4.1.1.5). Catalysed by acetolactate decarboxylase: alsD (Cul210932_0874).
* 3-Methyl-2-oxobutanoic acid => 2-Methylpropanoyl-CoA. 3-Methyl-2-oxobutanoic acid + CoA + NAD+ <=> 2-Methylpropanoyl-CoA + CO2 + NADH + H+ (R01210, EC 1.2.1.25). Catalysed by dihydrolipoyl dehydrogenase: lpd.
* 2-Oxobutanoate <=> (S)-2-Aminobutanoate. (S)-2-Aminobutanoate + 2-Oxoglutarate <=> 2-Oxobutanoate + L-Glutamate (R10991, EC 2.6.1.42). Catalysed by branched-chain amino acid aminotransferase: ilvE.
* (S)-3-Methyl-2-oxopentanoic acid => (S)-2-Methylbutanoyl-CoA. (S)-3-Methyl-2-oxopentanoic acid + CoA + NAD+ <=> (S)-2-Methylbutanoyl-CoA + CO2 + NADH + H+ (R03171, EC 1.2.1.25). Catalysed by dihydrolipoyl dehydrogenase: lpd.
* alpha-Isopropylmalate => (2R,3S)-3-Isopropylmalate. (2R,3S)-3-Isopropylmalate <=> alpha-Isopropylmalate (R10170, EC 4.2.1.33). Catalysed by 3-isopropylmalate/(R)-2-methylmalate dehydratase large subunit: leuC; 3-isopropylmalate/(R)-2-methylmalate dehydratase small subunit: leuD.
* (2R,3S)-3-Isopropylmalate => 4-Methyl-2-oxopentanoate. (2R,3S)-3-Isopropylmalate + NAD+ <=> 4-Methyl-2-oxopentanoate + CO2 + NADH + H+ (R10052, EC 1.1.1.85). Catalysed by 3-isopropylmalate dehydrogenase: leuB.
* 4-Methyl-2-oxopentanoate <=> L-Leucine. L-Leucine + 2-Oxoglutarate <=> 4-Methyl-2-oxopentanoate + L-Glutamate (R01090, EC 2.6.1.42). Catalysed by branched-chain amino acid aminotransferase: ilvE.
* 4-Methyl-2-oxopentanoate => 3-Methylbutanoyl-CoA. 4-Methyl-2-oxopentanoate + CoA + NAD+ <=> 3-Methylbutanoyl-CoA + CO2 + NADH + H+ (R01651, EC 1.2.1.25). Catalysed by dihydrolipoyl dehydrogenase: lpd.
* 2-(2'-Methylthio)ethylmalic acid <=> 3-(2'-Methylthio)ethylmalic acid (R08620, EC 4.2.1.170). Catalysed by 3-isopropylmalate/(R)-2-methylmalate dehydratase large subunit: leuC.
* Links 2-Oxo-5-methylthiopentanoic acid and Homomethionine. 2-Oxo-5-methylthiopentanoic acid + L-Amino acid <=> Homomethionine + 2-Oxo acid (R08622, EC 2.6.1.-). Catalysed by branched-chain amino acid aminotransferase: ilvE.
* 2-(3'-Methylthio)propylmalic acid <=> 3-(3'-Methylthio)propylmalic acid (R08624, EC 4.2.1.170). Catalysed by 3-isopropylmalate/(R)-2-methylmalate dehydratase large subunit: leuC.
* Links 2-Oxo-6-methylthiohexanoic acid and Dihomomethionine. 2-Oxo-6-methylthiohexanoic acid + L-Amino acid <=> Dihomomethionine + 2-Oxo acid (R08626, EC 2.6.1.-). Catalysed by branched-chain amino acid aminotransferase: ilvE.
* 2-(4'-Methylthio)butylmalic acid <=> 3-(4'-Methylthio)butylmalic acid (R08628, EC 4.2.1.170). Catalysed by 3-isopropylmalate/(R)-2-methylmalate dehydratase large subunit: leuC.
* 2-(5'-Methylthio)pentylmalic acid <=> 3-(5'-Methylthio)pentylmalic acid (R08634, EC 4.2.1.170). Catalysed by 3-isopropylmalate/(R)-2-methylmalate dehydratase large subunit: leuC.
* 2-(6'-Methylthio)hexylmalic acid <=> 3-(6'-Methylthio)hexylmalic acid (R08641, EC 4.2.1.170). Catalysed by 3-isopropylmalate/(R)-2-methylmalate dehydratase large subunit: leuC.
* 2-(7'-Methylthio)heptylmalic acid <=> 3-(7'-Methylthio)heptylmalic acid (R08645, EC 4.2.1.170). Catalysed by 3-isopropylmalate/(R)-2-methylmalate dehydratase large subunit: leuC.

Modules complete in this genome:
* Valine/isoleucine biosynthesis, pyruvate => valine / 2-oxobutanoate => isoleucine (M00019)
* Ornithine biosynthesis, glutamate => ornithine (M00028)
* Citrate cycle, first carbon oxidation, oxaloacetate => 2-oxoglutarate (M00010)
* Citrate cycle, second carbon oxidation, 2-oxoglutarate => oxaloacetate (M00011)
* Leucine biosynthesis, 2-oxoisovalerate => 2-oxoisocaproate (M00432)
* Pyruvate oxidation, pyruvate => acetyl-CoA (M00307)

Related pathways:
* Citrate cycle (TCA cycle); Arginine biosynthesis; Alanine, aspartate and glutamate metabolism; Glycine, serine and threonine metabolism; Cysteine and methionine metabolism; Valine, leucine and isoleucine biosynthesis; Lysine biosynthesis; Lysine degradation; Pyruvate metabolism; Propanoate metabolism; Methane metabolism
